Sterol Biosynthesis in Escherichia coli str. K-12 substr. MG1655
Subsystem of eco_Lim_v1 (matthewmoore1/Limonene-Project), a genome-scale metabolic model of Escherichia coli str. K-12 substr. MG1655. It holds 4 reactions and 4 genes.
The model file names no subsystems; reactions are grouped by the subsystem or pathway that their identifiers have in BiGG, VMH, KEGG or MetaCyc, so a group may be only a fragment of its pathway.

1. Hydroxymethyl glutaryl-CoA reductase (HMGCOAR), EC 1.1.1.34
   Hydroxymethyl glutaryl-CoA + H+ + 2 NADPH -> CoA + Mevalonate + 2 NADP+  (cytoplasm)
   Genes: SA_RS13370

2. Mevalonate kinase (MEVK1), EC 2.7.1.36
   ATP + Mevalonate -> ADP + H+ + Phosphomevalonate  (cytoplasm)
   Genes: YMR208W

3. Phosphomevalonate kinase (PMEVK), EC 2.7.4.2
   ATP + Phosphomevalonate <-> ADP + Diphosphomevalonate  (cytoplasm)
   Genes: YMR220W

4. Mevalonate decarboxylase (DPMVD), EC 4.1.1.33
   ATP + Diphosphomevalonate -> ADP + CO2 + Isopentenyl diphosphate + Phosphate  (cytoplasm)
   Genes: YNR043W

Genes: SA_RS13370, YMR208W, YMR220W, YNR043W